De Novo Triacylglycerol Biosynthesis TG(20:3(5Z,8Z,11Z)/20:4(5Z,8Z,11Z,14Z)/20:4(8Z,11Z,14Z,17Z)) (SMP0067872, PW068882)

Organism: Mus musculus
Category: Metabolic

Description
A triglyceride (TG, triacylglycerol, TAG, or triacylglyceride) is an ester derived from glycerol and three fatty acids. Triglycerides are the main constituents of body fat in humans and other animals, as well as vegetable fat. They are also present in the blood to enable the bidirectional transference of adipose fat and blood glucose from the liver, and are a major component of human skin oils (Wikipedia). De novo biosynthesis of triglycerides is also known as the phosphatidic acid pathway, and it is mainly associated with the liver and adipose tissue. All membrane-localized enzymes are coloured dark green in the image. First, dihydroxyacetone phosphate (or glycerone phosphate) from glycolysis is used by the cytosolic enzyme glycerol-3-phosphate dehydrogenase [NAD(+)] to synthesize sn-glycerol 3-phosphate. Second, the mitochondrial outer membrane enzyme glycerol-3-phosphate acyltransferase esterifies an acyl-group to the sn-1 position of sn-glycerol 3-phosphate to form 1-acyl-sn-glycerol 3-phosphate (lysophosphatidic acid or LPA). The next three steps are localized to the endoplasmic reticulum membrane. The enzyme 1-acyl-sn-glycerol-3-phosphate acyltransferase converts LPA into phosphatidic acid (1,2-diacyl-sn-glycerol 3-phosphate) by esterifying an acyl-group to the sn-2 position of the glycerol backbone. Next, magnesium-dependent phosphatidate phosphatase catalyzes the conversion of phosphatidic acid into diacylglycerol. Last, the enzyme diacylglycerol O-acyltransferase synthesizes triacylglycerol from diacylglycerol and a fatty acyl-CoA.

Reactions
1. NADH + Dihydroxyacetone phosphate + Hydrogen Ion => NAD + Glycerol 3-phosphate; catalyst: Glycerol-3-phosphate dehydrogenase [NAD(+)], cytoplasmic (Gpd1)
2. Meadoyl-CoA + Glycerol 3-phosphate => Coenzyme A + LPA(20:3(5Z,8Z,11Z)/0:0); catalyst: Glycerol-3-phosphate acyltransferase 1, mitochondrial (Gpam)
3. Transport: LPA(20:3(5Z,8Z,11Z)/0:0) [Mitochondrial Outer Membrane] => LPA(20:3(5Z,8Z,11Z)/0:0) [Endoplasmic Reticulum Membrane]
4. Arachidonyl-CoA + LPA(20:3(5Z,8Z,11Z)/0:0) => Coenzyme A + PA(20:3(5Z,8Z,11Z)/20:4(5Z,8Z,11Z,14Z)); catalyst: 1-acyl-sn-glycerol-3-phosphate acyltransferase beta (Agpat2)
5. PA(20:3(5Z,8Z,11Z)/20:4(5Z,8Z,11Z,14Z)) + Water => DG(20:3(5Z,8Z,11Z)/20:4(5Z,8Z,11Z,14Z)/0:0) + Phosphate; catalyst: Phosphatidate phosphatase LPIN1 (Lpin1)
6. DG(20:3(5Z,8Z,11Z)/20:4(5Z,8Z,11Z,14Z)/0:0) + Eicosatetraenoyl-CoA => Coenzyme A + TG(20:3(5Z,8Z,11Z)/20:4(5Z,8Z,11Z,14Z)/20:4(8Z,11Z,14Z,17Z)); catalyst: Diacylglycerol O-acyltransferase 1 (Dgat1)

Linked pathways
Glycolysis via Dihydroxyacetone phosphate

Proteins
Diacylglycerol O-acyltransferase 1 (Dgat1, Q9Z2A7); Glycerol-3-phosphate acyltransferase 1, mitochondrial (Gpam, Q61586); Phosphatidate phosphatase LPIN1 (Lpin1, Q91ZP3); 1-acyl-sn-glycerol-3-phosphate acyltransferase beta (Agpat2, Q8K3K7); Glycerol-3-phosphate dehydrogenase [NAD(+)], cytoplasmic (Gpd1, P13707)

Metabolites
Arachidonyl-CoA; Coenzyme A; DG(20:3(5Z,8Z,11Z)/20:4(5Z,8Z,11Z,14Z)/0:0); Dihydroxyacetone phosphate; Eicosatetraenoyl-CoA; Glycerol 3-phosphate; Hydrogen Ion; LPA(20:3(5Z,8Z,11Z)/0:0); Meadoyl-CoA; NAD; NADH; PA(20:3(5Z,8Z,11Z)/20:4(5Z,8Z,11Z,14Z)); Phosphate; TG(20:3(5Z,8Z,11Z)/20:4(5Z,8Z,11Z,14Z)/20:4(8Z,11Z,14Z,17Z)); Water